One subsystem of Lactobacillus acetotolerans strain UBA4926 (Tjmoutinho/Lactobacillus), a genome-scale metabolic model of Lactobacillus acetotolerans: 8 reactions and 5 genes.
The model file names no subsystems; reactions are grouped by the subsystem or pathway that their identifiers have in BiGG, VMH, KEGG or MetaCyc, so a group may be only a fragment of its pathway.

reaction | equation | compartment | EC | gene rule | PMID
5,10-methylenetetrahydrofolate:NADP+ oxidoreductase | NADP + 5-10-Methylenetetrahydrofolate <-> NADPH + 5-10-Methenyltetrahydrofolate | cytosol | 1.5.1.5 | 1600_._14_._peg_._1030 and 1600_._14_._peg_._1030 | -
5,10-Methenyltetrahydrofolate 5-hydrolase(decyclizing) | H2O + 5-10-Methenyltetrahydrofolate <-> H+ + 10-Formyltetrahydrofolate | cytosol | 3.5.4.9 | 1600_._14_._peg_._128 or (1600_._14_._peg_._1030 and 1600_._14_._peg_._1030) | -
Formate:tetrahydrofolate ligase (ADP-forming) | ATP + Formate + Tetrahydrofolate <-> ADP + Phosphate + 10-Formyltetrahydrofolate | cytosol | 6.3.4.3 | 1600_._14_._peg_._128 | -
5-Formyltetrahydrofolate:L-glutamate N-formiminotransferase | L-Glutamate + 5-Formyltetrahydrofolate <-> H+ + Tetrahydrofolate + N-Formyl-L-glutamate | cytosol | 2.1.2.5 | 1600_._14_._peg_._1 | -
5,6,7,8-Tetrahydrofolate:NADP+ oxidoreductase | NADP + Tetrahydrofolate <-> NADPH + H+ + Dihydrofolate | cytosol | 1.5.1.3 | 1600_._14_._peg_._1256 | -
Dihydrofolate:NADP+ oxidoreductase | NADP + Dihydrofolate <-> NADPH + H+ + Folate | cytosol | 1.5.1.3 | 1600_._14_._peg_._1256 | -
5-Formyltetrahydrofolate cyclo-ligase (ADP-forming) | ATP + 5-Formyltetrahydrofolate -> ADP + Phosphate + 5-10-Methenyltetrahydrofolate | cytosol | 6.3.3.2 | 1600_._14_._peg_._825 | -
5-methyltetrahydrofolate:NADP+ oxidoreductase | NADPH + H+ + 5-10-Methylenetetrahydrofolate -> NADP + 5-Methyltetrahydrofolate | cytosol | 1.5.1.20 | - | -

Subsystem: One carbon pool by folate